# Glycine, serine and threonine metabolism - Paenibacillus sp. FSL R5-0912
KEGG pathway paeq00260
Organism: Paenibacillus sp. FSL R5-0912 (Prokaryotes > Bacteria > Bacilli > Paenibacillus)
Projected from a reference pathway through KEGG orthologs, so not all of it need apply to this organism.
Class: Metabolism > Amino acid metabolism

Serine is derived from 3-phospho-D-glycerate, an intermediate of glycolysis, and glycine is derived from serine. Threonine is an essential amino acid, which animals cannot synthesize. In bacteria and plants, threonine is derived from aspartate.

## Threonine biosynthesis, aspartate => homoserine => threonine (module M00018, complete in this genome)
(1) L-Aspartate => 4-Phospho-L-aspartate. ATP + L-Aspartate <=> ADP + 4-Phospho-L-aspartate (R00480, EC 2.7.2.4). Catalysed by aspartate kinase: R50912_19720, R50912_22845.
(2) 4-Phospho-L-aspartate => L-Aspartate 4-semialdehyde. L-Aspartate 4-semialdehyde + Orthophosphate + NADP+ <=> 4-Phospho-L-aspartate + NADPH + H+ (R02291, EC 1.2.1.11). Catalysed by aspartate-semialdehyde dehydrogenase: R50912_15325.
(3) L-Aspartate 4-semialdehyde <=> L-Homoserine. L-Homoserine + NAD+ <=> L-Aspartate 4-semialdehyde + NADH + H+ (R01773, EC 1.1.1.3). Catalysed by homoserine dehydrogenase: R50912_26865. Alternatively: L-Homoserine + NADP+ <=> L-Aspartate 4-semialdehyde + NADPH + H+ (R01775, EC 1.1.1.3). Catalysed by homoserine dehydrogenase: R50912_26865.
(4) L-Homoserine => O-Phospho-L-homoserine. ATP + L-Homoserine <=> ADP + O-Phospho-L-homoserine (R01771, EC 2.7.1.39). Catalysed by homoserine kinase: R50912_26860; homoserine kinase type II: R50912_33550.
(5) O-Phospho-L-homoserine => L-Threonine. O-Phospho-L-homoserine + H2O <=> L-Threonine + Orthophosphate (R01466, EC 4.2.3.1). Catalysed by threonine synthase: R50912_04505.

## Serine biosynthesis, glycerate-3P => serine (module M00020, complete in this genome)
(1) 3-Phospho-D-glycerate <=> 3-Phosphonooxypyruvate. 3-Phospho-D-glycerate + NAD+ <=> 3-Phosphonooxypyruvate + NADH + H+ (R01513, EC 1.1.1.95). Catalysed by D-3-phosphoglycerate dehydrogenase / 2-oxoglutarate reductase: R50912_22075.
(2) 3-Phosphonooxypyruvate <=> O-Phospho-L-serine. O-Phospho-L-serine + 2-Oxoglutarate <=> 3-Phosphonooxypyruvate + L-Glutamate (R04173, EC 2.6.1.52). Catalysed by phosphoserine aminotransferase: R50912_09810.
(3) O-Phospho-L-serine => L-Serine. O-Phospho-L-serine + H2O <=> L-Serine + Orthophosphate (R00582, EC 3.1.3.3). Catalysed by phosphoserine phosphatase: R50912_18940.

## Glycine cleavage system (module M00621, complete in this genome)
(1) Glycine + Lipoylprotein <=> [Protein]-S8-aminomethyldihydrolipoyllysine + CO2 (R03425, EC 1.4.4.2). Catalysed by glycine cleavage system P protein (glycine dehydrogenase) subunit 1: R50912_31250; glycine cleavage system P protein (glycine dehydrogenase) subunit 2: R50912_31255.
(2) [Protein]-S8-aminomethyldihydrolipoyllysine + Tetrahydrofolate <=> Dihydrolipoylprotein + 5,10-Methylenetetrahydrofolate + Ammonia (R04125, EC 2.1.2.10). Catalysed by glycine cleavage system T protein (aminomethyltransferase): R50912_31245.
(3) Dihydrolipoylprotein => Lipoylprotein. Dihydrolipoylprotein + NAD+ <=> Lipoylprotein + NADH + H+ (R03815, EC 1.8.1.4). Catalysed by dihydrolipoyl dehydrogenase: R50912_18825, R50912_22625.
(4) From the substrate of step 2: Glycine + Tetrahydrofolate => Ammonia + 5,10-Methylenetetrahydrofolate. Glycine + Tetrahydrofolate + NAD+ <=> 5,10-Methylenetetrahydrofolate + Ammonia + CO2 + NADH + H+ (R01221, EC 1.4.1.27). Catalysed by glycine cleavage system P protein (glycine dehydrogenase) subunit 1: R50912_31250; glycine cleavage system P protein (glycine dehydrogenase) subunit 2: R50912_31255; dihydrolipoyl dehydrogenase: R50912_18825, R50912_22625; glycine cleavage system T protein (aminomethyltransferase): R50912_31245; glycine cleavage system H protein: R50912_31240.

## Betaine degradation, bacteria, betaine => pyruvate (module M00975, partly present)
(1) Betaine => N,N-Dimethylglycine. Reaction R13016. No gene is listed for this step.
(2) N,N-Dimethylglycine => Sarcosine. Reaction R01564 or R01565 or R13028. No gene is listed for this step.
(3) Sarcosine => Glycine. Sarcosine + H2O + Oxygen <=> Glycine + Formaldehyde + Hydrogen peroxide (R00610, EC 1.5.3.1). Catalysed by sarcosine oxidase: R50912_07345.
(4) Glycine <=> L-Serine. 5,10-Methylenetetrahydrofolate + Glycine + H2O <=> Tetrahydrofolate + L-Serine (R00945, EC 2.1.2.1). Catalysed by glycine hydroxymethyltransferase: R50912_31770.
(5) L-Serine => Pyruvate. L-Serine <=> Pyruvate + Ammonia (R00220, EC 4.3.1.17, 4.3.1.19). Catalysed by L-serine dehydratase: R50912_02370, R50912_02375, R50912_16285; threonine dehydratase: R50912_03490.

## Further reactions
- Glycine <=> Glyoxylate. Glycine + 2-Oxoglutarate <=> Glyoxylate + L-Glutamate (R00372, EC 2.6.1.44). Catalysed by alanine-glyoxylate transaminase / (R)-3-amino-2-methylpropionate-pyruvate transaminase: R50912_02590.
- L-Threonine => 2-Oxobutanoate. L-Threonine <=> 2-Oxobutanoate + Ammonia (R00996, EC 4.3.1.19). Catalysed by threonine dehydratase: R50912_03490.
- L-Serine => Phosphatidylserine. CDP-diacylglycerol + L-Serine <=> CMP + Phosphatidylserine (R01800, EC 2.7.8.8). Catalysed by CDP-diacylglycerol---serine O-phosphatidyltransferase: R50912_16980, R50912_30955.
- L-Serine => L-Tryptophan. L-Serine + Indoleglycerol phosphate <=> L-Tryptophan + D-Glyceraldehyde 3-phosphate + H2O (R02722, EC 4.2.1.20). Catalysed by tryptophan synthase alpha chain: R50912_21860; tryptophan synthase beta chain: R50912_09015, R50912_21865.
- D-Glycerate => 2-Phospho-D-glycerate. D-Glycerate + ATP <=> 2-Phospho-D-glycerate + ADP (R08572, EC 2.7.1.165). Catalysed by glycerate 2-kinase: R50912_23715.
- 2-Phospho-D-glycerate <=> 3-Phospho-D-glycerate (R01518, EC 5.4.2.11, 5.4.2.12). Catalysed by 2,3-bisphosphoglycerate-dependent phosphoglycerate mutase: R50912_04040, R50912_05900, gpmA (R50912_28145); 2,3-bisphosphoglycerate-independent phosphoglycerate mutase: R50912_00905; 2,3-bisphosphoglycerate-dependent phosphoglycerate mutase: R50912_05725.

## Modules complete in this genome
- Serine biosynthesis, glycerate-3P => serine (M00020)
- Threonine biosynthesis, aspartate => homoserine => threonine (M00018)
- Glycine cleavage system (M00621)
